Biosynthesis of cofactors - Neorhizobium galegae bv. orientalis HAMBI 540 (part 2 of 2)
KEGG pathway ngg01240
Organism: Neorhizobium galegae bv. orientalis HAMBI 540 (Prokaryotes > Bacteria > Alphaproteobacteria > Neorhizobium)
The steps and any description are KEGG's general ones. This genome's genes are matched to them by orthology.

[Riboflavin biosynthesis, plants and bacteria, GTP => riboflavin/FMN/FAD (module M00125, partly present)]
(5) New starting compound: D-Ribulose 5-phosphate => L-3,4-Dihydroxybutan-2-one 4-phosphate. D-Ribulose 5-phosphate <=> L-3,4-Dihydroxybutan-2-one 4-phosphate + Formate (R07281, EC 4.1.99.12). Catalysed by 3,4-dihydroxy 2-butanone 4-phosphate synthase: RG540_PA04000; 3,4-dihydroxy 2-butanone 4-phosphate synthase / GTP cyclohydrolase II: RG540_CH05460.
(6) 5-Amino-6-(1-D-ribitylamino)uracil + L-3,4-Dihydroxybutan-2-one 4-phosphate => 6,7-Dimethyl-8-(D-ribityl)lumazine. 5-Amino-6-(1-D-ribitylamino)uracil + L-3,4-Dihydroxybutan-2-one 4-phosphate <=> 6,7-Dimethyl-8-(D-ribityl)lumazine + 2 H2O + Orthophosphate (R04457, EC 2.5.1.78). Catalysed by 6,7-dimethyl-8-ribityllumazine synthase: RG540_CH03150, RG540_CH11320.
(7) 6,7-Dimethyl-8-(D-ribityl)lumazine => Riboflavin. 2 6,7-Dimethyl-8-(D-ribityl)lumazine <=> Riboflavin + 5-Amino-6-(1-D-ribitylamino)uracil (R00066, EC 2.5.1.9). Catalysed by riboflavin synthase: RG540_CH11300.
(8) Riboflavin => FMN. ATP + Riboflavin <=> ADP + FMN (R00549, EC 2.7.1.26). Catalysed by riboflavin kinase / FMN adenylyltransferase: ribF (RG540_CH04270).
(9) FMN => FAD. ATP + FMN <=> Diphosphate + FAD (R00161, EC 2.7.7.2). Catalysed by riboflavin kinase / FMN adenylyltransferase: ribF.

[Pimeloyl-ACP biosynthesis, BioC-BioH pathway, malonyl-ACP => pimeloyl-ACP (module M00572, partly present)]
(1) Malonyl-[acyl-carrier protein] => Malonyl-[acp] methyl ester. Reaction R09543. No gene is listed for this step.
(2) Malonyl-[acp] methyl ester => 3-Ketoglutaryl-[acp] methyl ester. Malonyl-[acp] methyl ester + Malonyl-[acyl-carrier protein] <=> 3-Ketoglutaryl-[acp] methyl ester + CO2 + Acyl-carrier protein (R10115, EC 2.3.1.179, 2.3.1.41). Catalysed by 3-oxoacyl-[acyl-carrier-protein] synthase I: RG540_CH42010; 3-oxoacyl-[acyl-carrier-protein] synthase II: RG540_CH10470, RG540_CH20210, RG540_CH20220, RG540_CH22790.
(3) 3-Ketoglutaryl-[acp] methyl ester => 3-Hydroxyglutaryl-[acp] methyl ester. 3-Ketoglutaryl-[acp] methyl ester + NADPH + H+ <=> 3-Hydroxyglutaryl-[acp] methyl ester + NADP+ (R10116, EC 1.1.1.100). Catalysed by 3-oxoacyl-[acyl-carrier protein] reductase: RG540_CH09160, RG540_CH10450, RG540_CH23170, RG540_CH31640, RG540_PA04380, RG540_PA07030, RG540_PA11320, RG540_PA12010, RG540_PA15890.
(4) 3-Hydroxyglutaryl-[acp] methyl ester => Enoylglutaryl-[acp] methyl ester. 3-Hydroxyglutaryl-[acp] methyl ester <=> Enoylglutaryl-[acp] methyl ester + H2O (R10117, EC 4.2.1.59). Catalysed by 3-hydroxyacyl-[acyl-carrier-protein] dehydratase: fabZ (RG540_CH15870), RG540_CH20230.
(5) Enoylglutaryl-[acp] methyl ester => Glutaryl-[acp] methyl ester. Enoylglutaryl-[acp] methyl ester + NADPH + H+ <=> Glutaryl-[acp] methyl ester + NADP+ (R10118, EC 1.3.1.10). Catalysed by enoyl-[acyl-carrier protein] reductase I: RG540_CH05510, RG540_CH42000.
(6) Glutaryl-[acp] methyl ester => 3-Ketopimeloyl-[acp] methyl ester. Glutaryl-[acp] methyl ester + Malonyl-[acyl-carrier protein] <=> 3-Ketopimeloyl-[acp] methyl ester + CO2 + Acyl-carrier protein (R10119, EC 2.3.1.179, 2.3.1.41). Catalysed by 3-oxoacyl-[acyl-carrier-protein] synthase I: RG540_CH42010; 3-oxoacyl-[acyl-carrier-protein] synthase II: RG540_CH10470, RG540_CH20210, RG540_CH20220, RG540_CH22790.
(7) 3-Ketopimeloyl-[acp] methyl ester => 3-Hydroxypimeloyl-[acp] methyl ester. 3-Ketopimeloyl-[acp] methyl ester + NADPH + H+ <=> 3-Hydroxypimeloyl-[acp] methyl ester + NADP+ (R10120, EC 1.1.1.100). Catalysed by 3-oxoacyl-[acyl-carrier protein] reductase: RG540_CH09160, RG540_CH10450, RG540_CH23170, RG540_CH31640, RG540_PA04380, RG540_PA07030, RG540_PA11320, RG540_PA12010, RG540_PA15890.
(8) 3-Hydroxypimeloyl-[acp] methyl ester => Enoylpimeloyl-[acp] methyl ester. 3-Hydroxypimeloyl-[acp] methyl ester <=> Enoylpimeloyl-[acp] methyl ester + H2O (R10121, EC 4.2.1.59). Catalysed by 3-hydroxyacyl-[acyl-carrier-protein] dehydratase: fabZ, RG540_CH20230.
(9) Enoylpimeloyl-[acp] methyl ester => Pimeloyl-[acyl-carrier protein] methyl ester. Enoylpimeloyl-[acp] methyl ester + NADPH + H+ <=> Pimeloyl-[acyl-carrier protein] methyl ester + NADP+ (R10122, EC 1.3.1.10). Catalysed by enoyl-[acyl-carrier protein] reductase I: RG540_CH05510, RG540_CH42000.
(10) Pimeloyl-[acyl-carrier protein] methyl ester => Pimeloyl-[acyl-carrier protein]. Reaction R09725. No gene is listed for this step.

[De novo pyrimidine biosynthesis, glutamine (+ PRPP) => UMP (module M00051, partly present)]
(1) L-Glutamine => Carbamoyl phosphate. 2 ATP + L-Glutamine + HCO3- + H2O <=> 2 ADP + Orthophosphate + L-Glutamate + Carbamoyl phosphate (R00575, EC 6.3.5.5). Catalysed by carbamoyl-phosphate synthase large subunit: RG540_CH24720; carbamoyl-phosphate synthase small subunit: RG540_CH24590.
(2) Carbamoyl phosphate => N-Carbamoyl-L-aspartate. Carbamoyl phosphate + L-Aspartate <=> Orthophosphate + N-Carbamoyl-L-aspartate (R01397, EC 2.1.3.2). Catalysed by aspartate carbamoyltransferase catalytic subunit: RG540_CH12460.
(3) N-Carbamoyl-L-aspartate => (S)-Dihydroorotate. (S)-Dihydroorotate + H2O <=> N-Carbamoyl-L-aspartate (R01993, EC 3.5.2.3). Catalysed by dihydroorotase: RG540_CH00810, RG540_CH12450, RG540_CH34910.
(4) (S)-Dihydroorotate => Orotate. (S)-Dihydroorotate + Quinone <=> Orotate + Hydroquinone (R01868, EC 1.3.5.2). Catalysed by dihydroorotate dehydrogenase: RG540_PA04660. Alternatively: (S)-Dihydroorotate + NAD+ <=> Orotate + H+ + NADH (R01869, EC 1.3.1.14). Catalysed by dihydroorotate dehydrogenase electron transfer subunit: RG540_PA06220; dihydroorotate dehydrogenase (NAD+) catalytic subunit: RG540_PA06210.
(5) Orotate + 5-Phospho-alpha-D-ribose 1-diphosphate => Orotidine 5'-phosphate. Orotidine 5'-phosphate + Diphosphate <=> Orotate + 5-Phospho-alpha-D-ribose 1-diphosphate (R01870, EC 2.4.2.10). Catalysed by orotate phosphoribosyltransferase: RG540_CH00830.
(6) Orotidine 5'-phosphate => UMP. Orotidine 5'-phosphate <=> UMP + CO2 (R00965, EC 4.1.1.23). Catalysed by orotidine-5'-phosphate decarboxylase: RG540_CH45050.

[Ubiquinone biosynthesis, prokaryotes, chorismate (+ polyprenyl-PP) => ubiquinol (module M00117, partly present)]
(1) Chorismate <=> 4-Hydroxybenzoate. Reaction R01302. No gene is listed for this step.
(2) 4-Hydroxybenzoate + all-trans-Polyprenyl diphosphate => 4-Hydroxy-3-polyprenylbenzoate. all-trans-Polyprenyl diphosphate + 4-Hydroxybenzoate <=> 4-Hydroxy-3-polyprenylbenzoate + Diphosphate (R05000, EC 2.5.1.39). Catalysed by 4-hydroxybenzoate polyprenyltransferase: RG540_CH04900.
(3) 4-Hydroxy-3-polyprenylbenzoate => 2-Polyprenylphenol. 2-Polyprenylphenol + CO2 <=> 4-Hydroxy-3-polyprenylbenzoate (R04985, EC 4.1.1.98). Catalysed by flavin prenyltransferase: RG540_PA00560.
(4) 2-Polyprenylphenol => 2-Polyprenyl-6-hydroxyphenol. Reaction R08768. No gene is listed for this step.
(5) 2-Polyprenyl-6-hydroxyphenol => 2-Polyprenyl-6-methoxyphenol. 2-Polyprenyl-6-hydroxyphenol + S-Adenosyl-L-methionine <=> 2-Polyprenyl-6-methoxyphenol + S-Adenosyl-L-homocysteine (R08769, EC 2.1.1.222). Catalysed by 2-polyprenyl-6-hydroxyphenyl methylase / 3-demethylubiquinone-9 3-methyltransferase: RG540_CH04040.
(6) 2-Polyprenyl-6-methoxyphenol => 2-Methoxy-6-all-trans-polyprenyl-1,4-benzoquinol. 2-Polyprenyl-6-methoxyphenol + Oxygen <=> 2-Methoxy-6-all-trans-polyprenyl-1,4-benzoquinol + H2O (R12658, EC 1.14.13.-). Catalysed by 2-octaprenyl-6-methoxyphenol hydroxylase: RG540_CH17850, RG540_CH37650.
(7) 2-Methoxy-6-all-trans-polyprenyl-1,4-benzoquinol => 5-Methoxy-2-methyl-3-(all-trans-polyprenyl)benzene-1,4-diol. S-Adenosyl-L-methionine + 2-Methoxy-6-all-trans-polyprenyl-1,4-benzoquinol <=> S-Adenosyl-L-homocysteine + 5-Methoxy-2-methyl-3-(all-trans-polyprenyl)benzene-1,4-diol (R09737, EC 2.1.1.201). Catalysed by demethylmenaquinone methyltransferase / 2-methoxy-6-polyprenyl-1,4-benzoquinol methylase: RG540_CH45350.
(8) 5-Methoxy-2-methyl-3-(all-trans-polyprenyl)benzene-1,4-diol => 3-Demethylubiquinol. Reaction R12067. No gene is listed for this step.
(9) 3-Demethylubiquinol => Ubiquinol. S-Adenosyl-L-methionine + 3-Demethylubiquinol <=> S-Adenosyl-L-homocysteine + Ubiquinol (R12657, EC 2.1.1.64). Catalysed by 2-polyprenyl-6-hydroxyphenyl methylase / 3-demethylubiquinone-9 3-methyltransferase: RG540_CH04040.

[NAD biosynthesis, tryptophan => quinolinate => NAD (module M00912, partly present)]
(1) L-Tryptophan => L-Formylkynurenine. L-Tryptophan + Oxygen <=> L-Formylkynurenine (R00678, EC 1.13.11.11). Catalysed by tryptophan 2,3-dioxygenase: RG540_PA00250.
(2) L-Formylkynurenine => L-Kynurenine. L-Formylkynurenine + H2O <=> Formate + L-Kynurenine (R01959, EC 3.5.1.9). Catalysed by arylformamidase: RG540_CH42140.
(3) L-Kynurenine => 3-Hydroxy-L-kynurenine. Reaction R01960. No gene is listed for this step.
(4) 3-Hydroxy-L-kynurenine => 3-Hydroxyanthranilate. 3-Hydroxy-L-kynurenine + H2O <=> 3-Hydroxyanthranilate + L-Alanine (R02668, EC 3.7.1.3). Catalysed by kynureninase: RG540_CH39670.
(5) 3-Hydroxyanthranilate => 2-Amino-3-carboxymuconate semialdehyde. Reaction R02665. No gene is listed for this step.
(6) 2-Amino-3-carboxymuconate semialdehyde => Quinolinate. Quinolinate + H2O <=> 2-Amino-3-carboxymuconate semialdehyde (R04293). Non-enzymatic.
(7) Quinolinate => Nicotinate D-ribonucleotide. Reaction R03348 (RG540_CH24110), as in step 3 of module M00115.
(8) Nicotinate D-ribonucleotide => Deamino-NAD+. Reaction R03005 (RG540_CH39920), as in step 4 of module M00115.
(9) Deamino-NAD+ => NAD+. Reaction R00189 (RG540_CH00900, RG540_CH16970, RG540_PA13100), as in step 5 of module M00115.

[Pyridoxal phosphate biosynthesis, erythrose-4P => pyridoxal-P (module M00124, partly present)]
(1) D-Erythrose 4-phosphate <=> 4-Phospho-D-erythronate. Reaction R01825. No gene is listed for this step.
(2) 4-Phospho-D-erythronate <=> 2-Oxo-3-hydroxy-4-phosphobutanoate. Reaction R04210. No gene is listed for this step.
(3) 2-Oxo-3-hydroxy-4-phosphobutanoate <=> O-Phospho-4-hydroxy-L-threonine. O-Phospho-4-hydroxy-L-threonine + 2-Oxoglutarate <=> 2-Oxo-3-hydroxy-4-phosphobutanoate + L-Glutamate (R05085, EC 2.6.1.52). Catalysed by phosphoserine aminotransferase: RG540_CH29770.
(4) O-Phospho-4-hydroxy-L-threonine => 2-Amino-3-oxo-4-phosphonooxybutyrate. O-Phospho-4-hydroxy-L-threonine + NAD+ <=> 2-Amino-3-oxo-4-phosphonooxybutyrate + NADH + H+ (R05681, EC 1.1.1.262). Catalysed by 4-hydroxythreonine-4-phosphate dehydrogenase: RG540_CH10560.
(5) 2-Amino-3-oxo-4-phosphonooxybutyrate => 3-Amino-2-oxopropyl phosphate. 2-Amino-3-oxo-4-phosphonooxybutyrate <=> 3-Amino-2-oxopropyl phosphate + CO2 (R07406, EC 1.1.1.262). Catalysed by 4-hydroxythreonine-4-phosphate dehydrogenase: RG540_CH10560.
(6) 3-Amino-2-oxopropyl phosphate => Pyridoxine phosphate. 3-Amino-2-oxopropyl phosphate + 1-Deoxy-D-xylulose 5-phosphate <=> Pyridoxine phosphate + Orthophosphate + 2 H2O (R05838, EC 2.6.99.2). Catalysed by pyridoxine 5-phosphate synthase: RG540_CH21080.
(7) Pyridoxine phosphate => Pyridoxal phosphate. Pyridoxine phosphate + Oxygen <=> Hydrogen peroxide + Pyridoxal phosphate (R00278, EC 1.4.3.5). Catalysed by pyridoxamine 5'-phosphate oxidase: RG540_CH05540.

[Pantothenate biosynthesis, valine/L-aspartate => pantothenate (module M00119, partly present)]
(1) L-Valine <=> 3-Methyl-2-oxobutanoic acid. L-Valine + 2-Oxoglutarate <=> 3-Methyl-2-oxobutanoic acid + L-Glutamate (R01214, EC 2.6.1.42). Catalysed by branched-chain amino acid aminotransferase: RG540_CH07590.
(2) 3-Methyl-2-oxobutanoic acid => 2-Dehydropantoate. 5,10-Methylenetetrahydrofolate + 3-Methyl-2-oxobutanoic acid + H2O <=> Tetrahydrofolate + 2-Dehydropantoate (R01226, EC 2.1.2.11). Catalysed by 3-methyl-2-oxobutanoate hydroxymethyltransferase: RG540_PA06920, RG540_PA08590.
(3) 2-Dehydropantoate => (R)-Pantoate. (R)-Pantoate + NADP+ <=> 2-Dehydropantoate + NADPH + H+ (R02472, EC 1.1.1.169). Catalysed by 2-dehydropantoate 2-reductase: RG540_CH13430.
(4) New starting compound: L-Aspartate => beta-Alanine. Reaction R00489. No gene is listed for this step.
(5) (R)-Pantoate + beta-Alanine => Pantothenate. ATP + (R)-Pantoate + beta-Alanine <=> AMP + Diphosphate + Pantothenate (R02473, EC 6.3.2.1). Catalysed by pantoate--beta-alanine ligase: RG540_PA08600.

[Thiamine biosynthesis, archaea, AIR (+ NAD+) => TMP/TPP (module M00896, partly present)]
(1) Glycine + NAD+ => ADP-5-ethyl-4-methylthiazole-2-carboxylate. Reaction R12026. No gene is listed for this step.
(2) ADP-5-ethyl-4-methylthiazole-2-carboxylate => 2-(2-Carboxy-4-methylthiazol-5-yl)ethyl phosphate. Reaction R10711. No gene is listed for this step.
(3) New starting compound: Aminoimidazole ribotide => 4-Amino-2-methyl-5-(phosphooxymethyl)pyrimidine. Aminoimidazole ribotide + S-Adenosyl-L-methionine <=> 4-Amino-2-methyl-5-(phosphooxymethyl)pyrimidine + 5'-Deoxyadenosine + L-Methionine + Formate + CO (R03472, EC 4.1.99.17). Catalysed by phosphomethylpyrimidine synthase: RG540_CH39320.
(4) 4-Amino-2-methyl-5-(phosphooxymethyl)pyrimidine => 4-Amino-5-hydroxymethyl-2-methylpyrimidine diphosphate. ATP + 4-Amino-2-methyl-5-(phosphooxymethyl)pyrimidine <=> ADP + 4-Amino-5-hydroxymethyl-2-methylpyrimidine diphosphate (R04509, EC 2.7.4.7). Catalysed by hydroxymethylpyrimidine/phosphomethylpyrimidine kinase: RG540_PA01520.
(5) 4-Amino-5-hydroxymethyl-2-methylpyrimidine diphosphate + 2-(2-Carboxy-4-methylthiazol-5-yl)ethyl phosphate => Thiamin monophosphate. 4-Amino-5-hydroxymethyl-2-methylpyrimidine diphosphate + 2-(2-Carboxy-4-methylthiazol-5-yl)ethyl phosphate <=> Thiamin monophosphate + Diphosphate + CO2 (R10712, EC 2.5.1.3). Catalysed by thiamine-phosphate pyrophosphorylase: RG540_CH30460, RG540_PA01530.
(6) Thiamin monophosphate => Thiamin diphosphate. Reaction R00617. No gene is listed for this step.

[Further reactions]
Demethylmenaquinol => Menaquinol. Demethylmenaquinol + S-Adenosyl-L-methionine <=> Menaquinol + S-Adenosyl-L-homocysteine (R09736, EC 2.1.1.163). Catalysed by demethylmenaquinone methyltransferase / 2-methoxy-6-polyprenyl-1,4-benzoquinol methylase: RG540_CH45350.
Coproporphyrin III => Fe-coproporphyrin III. Fe-coproporphyrin III + 2 H+ <=> Coproporphyrin III + Fe2+ (R11329, EC 4.99.1.9). Catalysed by protoporphyrin/coproporphyrin ferrochelatase: hemH.
Glycine => Iminoglycine. Glycine + Oxygen <=> Iminoglycine + Hydrogen peroxide (R07463, EC 1.4.3.19). Catalysed by glycine oxidase: RG540_CH27310.
D-Fructose 6-phosphate => D-Mannose 6-phosphate. D-Mannose 6-phosphate <=> D-Fructose 6-phosphate (R00772, EC 5.3.1.8). Catalysed by mannose-6-phosphate isomerase: RG540_CH29620.
Glycine => 5-Aminolevulinate. Succinyl-CoA + Glycine <=> 5-Aminolevulinate + CoA + CO2 (R00830, EC 2.3.1.37). Catalysed by 5-aminolevulinate synthase: RG540_CH36340.
Sirohydrochlorin => Siroheme. Siroheme + 2 H+ <=> Fe2+ + Sirohydrochlorin (R02864, EC 4.99.1.4). Catalysed by uroporphyrin-III C-methyltransferase / precorrin-2 dehydrogenase / sirohydrochlorin ferrochelatase: RG540_CH16230, RG540_CH34260.
D-Glucose 1-phosphate => UDP-glucose. UTP + D-Glucose 1-phosphate <=> Diphosphate + UDP-glucose (R00289, EC 2.7.7.9). Catalysed by UTP--glucose-1-phosphate uridylyltransferase: RG540_CH30810, exoN (RG540_CH34280).
UDP-glucose => UDP-glucuronate. UDP-glucose + H2O + 2 NAD+ <=> UDP-glucuronate + 2 NADH + 2 H+ (R00286, EC 1.1.1.22). Catalysed by UDPglucose 6-dehydrogenase: rkpK (RG540_CH12830).
L-Gulonate => L-Gulono-1,4-lactone. L-Gulono-1,4-lactone + H2O <=> L-Gulonate (R02933, EC 3.1.1.17). Catalysed by gluconolactonase: RG540_PA08060, RG540_PA13970.
Thiamin monophosphate => Thiamine. Thiamin monophosphate + H2O <=> Thiamine + Orthophosphate (R02135, EC 3.1.3.1). Catalysed by alkaline phosphatase: RG540_CH42580.
Thiamine => Thiamin diphosphate. ATP + Thiamine <=> AMP + Thiamin diphosphate (R00619, EC 2.7.6.2). Catalysed by thiamine pyrophosphokinase: RG540_CH37810.
Pimeloyl-[acyl-carrier protein] => 8-Amino-7-oxononanoate. Pimeloyl-[acyl-carrier protein] + L-Alanine <=> 8-Amino-7-oxononanoate + Acyl-carrier protein + CO2 (R10124, EC 2.3.1.47). Catalysed by 8-amino-7-oxononanoate synthase: RG540_PA07590.
Pimeloyl-CoA => 8-Amino-7-oxononanoate. Pimeloyl-CoA + L-Alanine <=> 8-Amino-7-oxononanoate + CoA + CO2 (R03210, EC 2.3.1.47). Catalysed by 8-amino-7-oxononanoate synthase: RG540_PA07590.
3-Aminopropanal => beta-Alanine. 3-Aminopropanal + NAD+ + H2O <=> beta-Alanine + NADH + H+ (R00904, EC 1.2.1.3). Catalysed by aldehyde dehydrogenase (NAD+): RG540_CH19430, RG540_CH28640, RG540_PA08390.
Chorismate => 4-Amino-4-deoxychorismate. Chorismate + L-Glutamine <=> 4-Amino-4-deoxychorismate + L-Glutamate (R01716, EC 2.6.1.85). Catalysed by para-aminobenzoate synthetase component I: RG540_CH30650.
4-Amino-4-deoxychorismate => 4-Aminobenzoate. 4-Amino-4-deoxychorismate <=> 4-Aminobenzoate + Pyruvate (R05553, EC 4.1.3.38). Catalysed by 4-amino-4-deoxychorismate lyase: RG540_CH30660.
Phylloquinone => Phylloquinol. Phylloquinone + NADH + H+ <=> Phylloquinol + NAD+ (R03816, EC 1.6.5.2). Catalysed by NAD(P)H dehydrogenase (quinone): RG540_CH04360, RG540_CH28580, RG540_CH44540; NAD(P)H dehydrogenase (quinone): wrbA (RG540_CH13570), RG540_CH19190; NAD(P)H dehydrogenase (quinone): ytfG (RG540_CH21050), RG540_PA05370, RG540_PA07070.
Heme => Heme O. Heme + H2O + trans,trans-Farnesyl diphosphate <=> Heme O + Diphosphate (R07411, EC 2.5.1.141). Catalysed by heme o synthase: RG540_CH05630.
Heme O => Heme A. Heme O + H2O + 2 Acceptor <=> Heme A + 2 Reduced acceptor (R07412, EC 1.17.99.9). Catalysed by heme a synthase: RG540_CH11560.
GTP => 7,8-Dihydroneopterin 3'-triphosphate. GTP + H2O <=> 7,8-Dihydroneopterin 3'-triphosphate + Formate (R00424, EC 3.5.4.16). Catalysed by GTP cyclohydrolase IA: RG540_CH18680.
4-Methyl-5-(2-phosphooxyethyl)thiazole + 4-Amino-5-hydroxymethyl-2-methylpyrimidine diphosphate => Thiamin monophosphate. 4-Amino-5-hydroxymethyl-2-methylpyrimidine diphosphate + 4-Methyl-5-(2-phosphooxyethyl)thiazole <=> Diphosphate + Thiamin monophosphate (R03223, EC 2.5.1.3). Catalysed by thiamine-phosphate pyrophosphorylase: RG540_CH30460, RG540_PA01530.
Menaquinone => Menaquinol. Menaquinone + H+ + NADH <=> Menaquinol + NAD+ (R02964, EC 1.6.5.2). Catalysed by NAD(P)H dehydrogenase (quinone): RG540_CH04360, RG540_CH28580, RG540_CH44540; NAD(P)H dehydrogenase (quinone): wrbA, RG540_CH19190; NAD(P)H dehydrogenase (quinone): ytfG, RG540_PA05370, RG540_PA07070.
NAD+ => NADP+. ATP + NAD+ <=> ADP + NADP+ (R00104, EC 2.7.1.23). Catalysed by NAD+ kinase: RG540_CH12790.
Dihydrofolate <=> Folate. Dihydrofolate + NAD+ <=> Folate + NADH + H+ (R02235, EC 1.5.1.3). Catalysed by dihydrofolate reductase: RG540_CH21310.
Folate => Tetrahydrofolate. Tetrahydrofolate + 2 NAD+ <=> Folate + 2 NADH + 2 H+ (R00937, EC 1.5.1.3). Catalysed by dihydrofolate reductase: RG540_CH21310.
Tetrahydrofolate <=> THF-L-glutamate. ATP + Tetrahydrofolate + L-Glutamate <=> ADP + Orthophosphate + THF-L-glutamate (R00942, EC 6.3.2.17). Catalysed by dihydrofolate synthase / folylpolyglutamate synthase: folC.
Folate => Tetrahydrofolate. Tetrahydrofolate + 2 NADP+ <=> Folate + 2 NADPH + 2 H+ (R00940, EC 1.5.1.3). Catalysed by dihydrofolate reductase: RG540_CH21310.
Dihydrofolate <=> Folate. Dihydrofolate + NADP+ <=> Folate + NADPH + H+ (R02236, EC 1.5.1.3). Catalysed by dihydrofolate reductase: RG540_CH21310.
UDP-glucuronate <=> UDP-D-galacturonate (R01385, EC 5.1.3.6). Catalysed by UDP-glucuronate 4-epimerase: RG540_CH43570.
4-Amino-5-hydroxymethyl-2-methylpyrimidine => 4-Amino-2-methyl-5-(phosphooxymethyl)pyrimidine. ATP + 4-Amino-5-hydroxymethyl-2-methylpyrimidine <=> ADP + 4-Amino-2-methyl-5-(phosphooxymethyl)pyrimidine (R03471, EC 2.7.1.49). Catalysed by hydroxymethylpyrimidine/phosphomethylpyrimidine kinase: RG540_PA01520.
5-(2-Hydroxyethyl)-4-methylthiazole => 4-Methyl-5-(2-phosphooxyethyl)thiazole. ATP + 5-(2-Hydroxyethyl)-4-methylthiazole <=> ADP + 4-Methyl-5-(2-phosphooxyethyl)thiazole (R04448, EC 2.7.1.50). Catalysed by hydroxyethylthiazole kinase: RG540_PA01540.
Enzyme N6-(dihydrolipoyl)lysine <=> Enzyme N6-(lipoyl)lysine. Enzyme N6-(dihydrolipoyl)lysine + NAD+ <=> Enzyme N6-(lipoyl)lysine + NADH + H+ (R07618, EC 1.8.1.4). Catalysed by dihydrolipoyl dehydrogenase: RG540_CH16020, RG540_CH28870, RG540_CH36650.
Pyridoxal <=> Pyridoxal phosphate. ATP + Pyridoxal <=> ADP + Pyridoxal phosphate (R00174, EC 2.7.1.35). Catalysed by pyridoxine kinase: RG540_CH40170.
L-Methionine => S-Adenosyl-L-methionine. Orthophosphate + Diphosphate + S-Adenosyl-L-methionine <=> ATP + L-Methionine + H2O (R00177, EC 2.5.1.6). Catalysed by S-adenosylmethionine synthetase: RG540_CH00460.
Nicotinamide => Nicotinate. Nicotinamide + H2O <=> Nicotinate + Ammonia (R01268, EC 3.5.1.19). Catalysed by nicotinamidase/pyrazinamidase: RG540_CH21570.
Nicotinate => Nicotinate D-ribonucleotide. Nicotinate D-ribonucleotide + Diphosphate + ADP + Orthophosphate <=> Nicotinate + 5-Phospho-alpha-D-ribose 1-diphosphate + ATP + H2O + H+ (R01724, EC 6.3.4.21). Catalysed by nicotinate phosphoribosyltransferase: RG540_CH43530.
Cob(I)alamin => Cobamide coenzyme. ATP + Cob(I)alamin <=> Triphosphate + Cobamide coenzyme (R01492, EC 2.5.1.17). Catalysed by cob(I)alamin adenosyltransferase: RG540_CH35840; cob(I)alamin adenosyltransferase: RG540_CH39500.
Pyridoxine <=> Pyridoxine phosphate. ATP + Pyridoxine <=> ADP + Pyridoxine phosphate (R01909, EC 2.7.1.35). Catalysed by pyridoxine kinase: RG540_CH40170.
3-(4-Hydroxyphenyl)pyruvate => Homogentisate. 3-(4-Hydroxyphenyl)pyruvate + Oxygen <=> Homogentisate + CO2 (R02521, EC 1.13.11.27). Catalysed by 4-hydroxyphenylpyruvate dioxygenase: RG540_CH23080.
L-Cysteine => [Enzyme]-S-sulfanylcysteine. [Enzyme]-cysteine + L-Cysteine <=> [Enzyme]-S-sulfanylcysteine + L-Alanine (R07460, EC 2.8.1.7). Catalysed by cysteine desulfurase: nifS (RG540_CH17640).
Reduced FMN => Dimethylbenzimidazole. Reduced FMN + Oxygen <=> Dimethylbenzimidazole + D-Erythrose 4-phosphate + H2O (R09083, EC 1.13.11.79). Catalysed by 5,6-dimethylbenzimidazole synthase: RG540_CH17000.
7,8-Dihydrobiopterin => Tetrahydrobiopterin. Tetrahydrobiopterin + NADP+ <=> 7,8-Dihydrobiopterin + NADPH + H+ (R11765, EC 1.5.1.3). Catalysed by dihydrofolate reductase: RG540_CH21310.
THF-polyglutamate <=> THF-polyglutamate. ATP + THF-polyglutamate(n) + L-Glutamate <=> ADP + Orthophosphate + THF-polyglutamate(n+1) (R04241, EC 6.3.2.17). Catalysed by dihydrofolate synthase / folylpolyglutamate synthase: folC.

[Modules complete in this genome]
Tetrahydrofolate biosynthesis, GTP => THF (M00126)
Adenine ribonucleotide biosynthesis, IMP => ADP,ATP (M00049)
Pyrimidine ribonucleotide biosynthesis, UMP => UDP/UTP,CDP/CTP (M00052)
C1-unit interconversion, prokaryotes (M00140)
NAD biosynthesis, aspartate => quinolinate => NAD (M00115)
Glutathione biosynthesis, glutamate => glutathione (M00118)
Coenzyme A biosynthesis, pantothenate => CoA (M00120)
Lipoic acid biosynthesis, plants and bacteria, octanoyl-ACP => dihydrolipoyl-E2/H (M00881)
Molybdenum cofactor biosynthesis, GTP => molybdenum cofactor (M00880)
